Pathway: Galactose metabolism - Streptomyces sp. RPA4-2
KEGG pathway srpz00052
Organism: Streptomyces sp. RPA4-2 (Prokaryotes > Bacteria > Actinomycetota > Streptomyces)
Derived from the reference map by orthology, which does not show that the pathway is active here.
Class: Metabolism > Carbohydrate metabolism

Galactose degradation, Leloir pathway, galactose => alpha-D-glucose-1P (module M00632, partly present):
(1) D-Galactose <=> alpha-D-Galactose (R10619, EC 5.1.3.3). Catalysed by aldose 1-epimerase: HEP85_13415, HEP85_13520, HEP85_22030.
(2) alpha-D-Galactose => alpha-D-Galactose 1-phosphate. Reaction R01092. No gene is listed for this step.
(3) alpha-D-Galactose 1-phosphate + UDP-glucose <=> UDP-alpha-D-galactose + D-Glucose 1-phosphate. UDP-glucose + alpha-D-Galactose 1-phosphate <=> D-Glucose 1-phosphate + UDP-alpha-D-galactose (R00955, EC 2.7.7.12). Catalysed by UDPglucose--hexose-1-phosphate uridylyltransferase: galT (HEP85_17375).
(4) UDP-alpha-D-galactose <=> UDP-glucose. UDP-glucose <=> UDP-alpha-D-galactose (R00291, EC 5.1.3.2). Catalysed by UDP-glucose 4-epimerase: galE (HEP85_16525), galE (HEP85_17370), HEP85_23035, galE (HEP85_33330).

Further reactions:
- D-Galactonate => 2-Dehydro-3-deoxy-D-galactonate. D-Galactonate <=> 2-Dehydro-3-deoxy-D-galactonate + H2O (R03033, EC 4.2.1.6). Catalysed by galactonate dehydratase: HEP85_13490, dgoD (HEP85_34760).
- D-Tagatose 6-phosphate <=> D-Tagatose 1,6-bisphosphate. D-Tagatose 6-phosphate + ATP <=> D-Tagatose 1,6-bisphosphate + ADP (R03236, EC 2.7.1.11). Catalysed by ATP-dependent phosphofructokinase / diphosphate-dependent phosphofructokinase: HEP85_06880, HEP85_11870, HEP85_27635.
- D-Tagatose 1,6-bisphosphate <=> Glycerone phosphate + D-Glyceraldehyde 3-phosphate (R01069, EC 4.1.2.40). Catalysed by tagatose 1,6-diphosphate aldolase GatY/KbaY: HEP85_05100.
- Lactose => alpha-D-Glucose + D-Galactose. Lactose + H2O <=> alpha-D-Glucose + D-Galactose (R01678, EC 3.2.1.23). Catalysed by beta-galactosidase: HEP85_30670, HEP85_34860, HEP85_35835.
- alpha-D-Glucose <=> alpha-D-Glucose 6-phosphate. ATP + alpha-D-Glucose <=> ADP + alpha-D-Glucose 6-phosphate (R01786, EC 2.7.1.2). Catalysed by glucokinase: HEP85_05790, HEP85_11905, HEP85_18700, HEP85_31305, HEP85_41155.
- Galactan => D-Galactose. Galactan + H2O <=> D-Galactose + Galactan (R01105, EC 3.2.1.23). Catalysed by beta-galactosidase: HEP85_30670, HEP85_34860, HEP85_35835; beta-galactosidase: HEP85_11290, HEP85_36520.
- alpha-D-Galactosyl-(1->3)-1D-myo-inositol <=> D-Galactose + myo-Inositol. alpha-D-Galactosyl-(1->3)-1D-myo-inositol + H2O <=> myo-Inositol + D-Galactose (R01194, EC 3.2.1.22). Catalysed by alpha-galactosidase: HEP85_35775; alpha-galactosidase: HEP85_03780, HEP85_34725, HEP85_34745.
- Raffinose => Sucrose. Raffinose + H2O <=> D-Galactose + Sucrose (R01103, EC 3.2.1.22). Catalysed by alpha-galactosidase: HEP85_35775; alpha-galactosidase: HEP85_03780, HEP85_34725, HEP85_34745.
- Sucrose => D-Glucose + D-Fructose. Sucrose + H2O <=> D-Fructose + D-Glucose (R00801, EC 3.2.1.20, 3.2.1.26). Catalysed by alpha-glucosidase: HEP85_02410, HEP85_07645, HEP85_12355, HEP85_32875; beta-fructofuranosidase: HEP85_44860.
- Raffinose => Melibiose. Raffinose + H2O <=> Melibiose + D-Fructose (R02410, EC 3.2.1.26). Catalysed by beta-fructofuranosidase: HEP85_44860.
- Melibiose => D-Galactose + D-Glucose. Melibiose + H2O <=> D-Galactose + D-Glucose (R01101, EC 3.2.1.22). Catalysed by alpha-galactosidase: HEP85_35775; alpha-galactosidase: HEP85_03780, HEP85_34725, HEP85_34745.
- Stachyose => D-Galactose + Raffinose. Stachyose + H2O <=> Raffinose + D-Galactose (R03634, EC 3.2.1.22). Catalysed by alpha-galactosidase: HEP85_35775; alpha-galactosidase: HEP85_03780, HEP85_34725, HEP85_34745.
- Stachyose => D-Gal alpha 1->6D-Gal alpha 1->6D-Glucose. Stachyose + H2O <=> D-Gal alpha 1->6D-Gal alpha 1->6D-Glucose + D-Fructose (R03635, EC 3.2.1.26). Catalysed by beta-fructofuranosidase: HEP85_44860.
- D-Gal alpha 1->6D-Gal alpha 1->6D-Glucose => Melibiose + D-Galactose. D-Gal alpha 1->6D-Gal alpha 1->6D-Glucose + H2O <=> D-Galactose + Melibiose (R05549, EC 3.2.1.22). Catalysed by alpha-galactosidase: HEP85_35775; alpha-galactosidase: HEP85_03780, HEP85_34725, HEP85_34745.
- D-Glucose 1-phosphate <=> UDP-glucose. UTP + D-Glucose 1-phosphate <=> Diphosphate + UDP-glucose (R00289, EC 2.7.7.9). Catalysed by UTP--glucose-1-phosphate uridylyltransferase: galU (HEP85_17705).
- 3-beta-D-Galactosyl-sn-glycerol <=> Glycerol + D-Galactose. 3-beta-D-Galactosyl-sn-glycerol + H2O <=> D-Galactose + Glycerol (R01104, EC 3.2.1.22). Catalysed by alpha-galactosidase: HEP85_35775; alpha-galactosidase: HEP85_03780, HEP85_34725, HEP85_34745.
- Epimelibiose <=> D-Mannose + D-Galactose. Epimelibiose + H2O <=> D-Mannose + D-Galactose (R01329, EC 3.2.1.22). Catalysed by alpha-galactosidase: HEP85_35775; alpha-galactosidase: HEP85_03780, HEP85_34725, HEP85_34745.
- Melibiitol <=> D-Sorbitol + D-Galactose. Melibiitol + H2O <=> D-Sorbitol + D-Galactose (R02926, EC 3.2.1.22). Catalysed by alpha-galactosidase: HEP85_35775; alpha-galactosidase: HEP85_03780, HEP85_34725, HEP85_34745.
